One subsystem of akk_GCF_023516715.1 (Zhangjyfree/fast-mic-manuscript), a genome-scale metabolic model of an organism or community that the file does not name: 27 reactions and 5 genes.

- O2 + L-Malate => H2O2 + Oxaloacetate in the cytosol. (S)-Malate:oxygen oxidoreductase (EC 1.1.5.4), no gene assigned.
- H2O + Acetyl-CoA + Oxaloacetate => H+ + CoA + Citrate in the cytosol. acetyl-CoA:oxaloacetate C-acetyltransferase (thioester-hydrolysing) (EC 2.3.3.3, 2.3.3.16, 2.3.3.1), encoded by NZ_JAMGSI010000001_1_374.
- Citrate <=> Isocitrate in the cytosol. citrate hydroxymutase (EC 4.2.1.3), encoded by NZ_JAMGSI010000002_1_382.
- NADP + Isocitrate => CO2 + NADPH + 2-Oxoglutarate in the cytosol. Isocitrate:NADP+ oxidoreductase (decarboxylating) (EC 1.1.1.42), encoded by NZ_JAMGSI010000001_1_959.
- NADP + Isocitrate <=> H+ + NADPH + Oxalosuccinate in the cytosol. Isocitrate:NADP+ oxidoreductase (decarboxylating) (EC 1.1.1.42), encoded by NZ_JAMGSI010000001_1_959.
- H+ + Oxalosuccinate => CO2 + 2-Oxoglutarate in the cytosol. oxalosuccinate carboxy-lyase (2-oxoglutarate-forming) (EC 1.1.1.42), encoded by NZ_JAMGSI010000001_1_959.
- NADP + D-threo-Isocitric acid <=> H+ + NADPH + Oxalosuccinate in the cytosol. Isocitrate:NADP+ oxidoreductase (EC 1.1.1.42), encoded by NZ_JAMGSI010000001_1_959.
- NADP + D-erythro-Isocitric acid <=> H+ + NADPH + Oxalosuccinate in the cytosol. Isocitrate:NADP+ oxidoreductase (EC 1.1.1.42), encoded by NZ_JAMGSI010000001_1_959.
- Isocitrate <=> H2O + cis-Aconitate in the cytosol. isocitrate hydro-lyase (cis-aconitate-forming) (EC 4.2.1.3), encoded by NZ_JAMGSI010000002_1_382.
- Citrate <=> H2O + cis-Aconitate in the cytosol. citrate hydro-lyase (cis-aconitate-forming) (EC 4.2.1.3), encoded by NZ_JAMGSI010000002_1_382.
- D-threo-Isocitric acid <=> H2O + cis-Aconitate in the cytosol. isocitrate hydro-lyase (cis-aconitate-forming) (EC 4.2.1.3), encoded by NZ_JAMGSI010000002_1_382.
- D-erythro-Isocitric acid <=> H2O + cis-Aconitate in the cytosol. isocitrate hydro-lyase (cis-aconitate-forming) (EC 4.2.1.3), encoded by NZ_JAMGSI010000002_1_382.
- Citrate <=> D-threo-Isocitric acid in the cytosol. citrate hydroxymutase (EC 4.2.1.3), encoded by NZ_JAMGSI010000002_1_382.
- NADP + D-threo-Isocitric acid => CO2 + NADPH + 2-Oxoglutarate in the cytosol. Isocitrate:NADP+ oxidoreductase (decarboxylating) (EC 1.1.1.42), encoded by NZ_JAMGSI010000001_1_959.
- Citrate <=> D-erythro-Isocitric acid in the cytosol. citrate hydroxymutase (EC 4.2.1.3), encoded by NZ_JAMGSI010000002_1_382.
- NADP + D-erythro-Isocitric acid => CO2 + NADPH + 2-Oxoglutarate in the cytosol. Isocitrate:NADP+ oxidoreductase (decarboxylating) (EC 1.1.1.42), encoded by NZ_JAMGSI010000001_1_959.
- L-Malate <=> H2O + Fumarate in the cytosol. (S)-malate hydro-lyase (fumarate-forming) (EC 4.2.1.2), encoded by NZ_JAMGSI010000001_1_1168.
- Fumarate + Menaquinol 8 => Succinate + Menaquinone 8 in the cytosol. fumarate reductase (EC 1.3.5.1), encoded by NZ_JAMGSI010000002_1_191.
- Succinate + Ubiquinone-8 => Fumarate + Ubiquinol-8 in the cytosol. fumarate reductase complex (i.e. FRD, involved in anaerobic respiration, repressed in aerobic respiration) (EC 1.3.5.1), encoded by NZ_JAMGSI010000002_1_191.
- Fumarate + 2-Demethylmenaquinol 8 => Succinate + 2-Demethylmenaquinone 8 in the cytosol. fumarate reductase (EC 1.3.5.1), encoded by NZ_JAMGSI010000002_1_191.
- Succinate + Ubiquinone-6 => Fumarate + Ubiquinol-6 in the cytosol. Succinic dehydrogenase (EC 1.3.5.1), encoded by NZ_JAMGSI010000002_1_191.
- Fumarate + Menaquinol6 => Succinate + Menaquinone6 in the cytosol. fumarate reductase (EC 1.3.5.1), encoded by NZ_JAMGSI010000002_1_191.
- Fumarate [cytosol] + mql7 [extracellular space] <=> Succinate [cytosol] + Menaquinone 7 [extracellular space]. succinate dehydrogenase (menaquinol 7:0 proton) (EC 1.3.5.1), encoded by NZ_JAMGSI010000002_1_191.
- L-Malate + Menaquinone6 => Oxaloacetate + Menaquinol6 in the cytosol. MDH4 (EC 1.1.5.4), no gene assigned.
- Fumarate [cytosol] + methymenaquinol 7 [extracellular space] => Succinate [cytosol] + methylmenaquinone 7 [extracellular space]. succinate dehydrogenase (methylmenaquinol 7: 0proton) (EC 1.3.5.1), encoded by NZ_JAMGSI010000002_1_191.
- L-Malate + Menaquinone 8 => Oxaloacetate + Menaquinol 8 in the cytosol. Malate dehydrogenase (menaquinone 8 as acceptor) (EC 1.1.5.4), no gene assigned.
- L-Malate + Ubiquinone-8 => Oxaloacetate + Ubiquinol-8 in the cytosol. FAD-dependent malate dehydrogenase (EC 1.1.5.4), no gene assigned.

Genes: NZ_JAMGSI010000001_1_959, NZ_JAMGSI010000001_1_374, NZ_JAMGSI010000001_1_1168, NZ_JAMGSI010000002_1_382, NZ_JAMGSI010000002_1_191

Subsystem: partial TCA cycle (obligate autotrophs)